EMBL GEMs Bosea thiooxidans DSM 9653: Transport, Outer Membrane Porin
Organism: Bosea thiooxidans DSM 9653
84 reactions and 5 genes.
The model file names no subsystems; reactions are grouped by the subsystem or pathway that their identifiers have in BiGG, VMH, KEGG or MetaCyc, so a group may be only a fragment of its pathway.

1. 23cAMP transport via diffusion (extracellular to periplasm)
   2',3'-Cyclic AMP [extracellular space] ⇌ 2',3'-Cyclic AMP [periplasm]

2. 23cCMP transport via diffusion (extracellular to periplasm)
   2',3'-Cyclic CMP [extracellular space] ⇌ 2',3'-Cyclic CMP [periplasm]

3. 23cGMP transport via diffusion (extracellular to periplasm)
   2',3'-Cyclic GMP [extracellular space] ⇌ 2',3'-Cyclic GMP [periplasm]

4. 23cUMP transport via diffusion (extracellular to periplasm)
   2',3'-Cyclic UMP [extracellular space] ⇌ 2',3'-Cyclic UMP [periplasm]

5. 3 hydroxyphenylacetic acid transport via diffusion extracellular to periplasm
   3 Hydroxyphenylacetic acid [extracellular space] ⇌ 3 Hydroxyphenylacetic acid [periplasm]
   Genes: WP_055731084.1

6. Acetate transport via diffusion (extracellular to periplasm)
   Acetate [extracellular space] ⇌ Acetate [periplasm]
   Genes: WP_055730166.1

7. Alpha-ketoglutarate transport via diffusion (extracellular to periplasm)
   2-Oxoglutarate [extracellular space] ⇌ 2-Oxoglutarate [periplasm]

8. GlcNAc-anhMurNAc transport via diffusion (extracellular to periplasm)
   N-Acetyl-D-glucosamine(anhydrous)N-Acetylmuramic acid [extracellular space] ⇌ N-Acetyl-D-glucosamine(anhydrous)N-Acetylmuramic acid [periplasm]

9. L-arabinose transport via diffusion (extracellular to periplasm)
   L-Arabinose [extracellular space] ⇌ L-Arabinose [periplasm]

10. L-arginine transport via diffusion (extracellular to periplasm)
   L-Arginine [extracellular space] ⇌ L-Arginine [periplasm]

11. Arsenite transport via diffusion (extracellular to periplasm)
   Arsenite [extracellular space] ⇌ Arsenite [periplasm]

12. L-aspartate transport via diffusion (extracellular to periplasm)
   L-Aspartate [extracellular space] ⇌ L-Aspartate [periplasm]

13. Butanesulfonate transport via diffusion (extracellular to periplasm)
   Butanesulfonate [extracellular space] ⇌ Butanesulfonate [periplasm]
   Genes: WP_055730166.1

14. Butyrate transport via diffusion (extracellular to periplasm)
   Butyrate (n-C4:0) [extracellular space] ⇌ Butyrate (n-C4:0) [periplasm]
   Genes: WP_055730166.1

15. Calcium (Ca+2) transport via diffusion (extracellular to periplasm), EC 3.6.3.8
   Calcium [extracellular space] ⇌ Calcium [periplasm]
   Genes: WP_055730166.1

16. Cadmium (Cd+2) transport via diffusion (extracellular to periplasm)
   Cadmium [extracellular space] ⇌ Cadmium [periplasm]
   Genes: WP_055730166.1

17. Chloride (Cl-1) transport via diffusion (extracellular to periplasm)
   Chloride [extracellular space] ⇌ Chloride [periplasm]
   Genes: WP_055730166.1

18. CO2 transport via diffusion (extracellular to periplasm)
   CO2 [extracellular space] ⇌ CO2 [periplasm]
   Genes: WP_055730166.1

19. Cobalt (Co+2) transport via diffusion (extracellular to periplasm)
   Co2+ [extracellular space] ⇌ Co2+ [periplasm]
   Genes: WP_055730166.1

20. Copper (Cu+2) transport via diffusion (extracellular to periplasm)
   Cu2+ [extracellular space] ⇌ Cu2+ [periplasm]
   Genes: WP_055730166.1

21. Copper (Cu+1) transport via diffusion (extracellular to periplasm)
   Cu+ [extracellular space] ⇌ Cu+ [periplasm]
   Genes: WP_055730166.1

22. Cyanate transport via diffusion (extracellular to periplasm)
   Cyanate [extracellular space] ⇌ Cyanate [periplasm]

23. D-arabinose transport via diffusion (extracellular to periplasm)
   D Arabinose [extracellular space] ⇌ D Arabinose [periplasm]
   Genes: WP_055731084.1

24. Decanoate transport via diffusion (extracellular to periplasm)
   Decanoate (n-C10:0) [extracellular space] ⇌ Decanoate (n-C10:0) [periplasm]

25. Ethanesulfonate transport via diffusion (extracellular to periplasm)
   Ethanesulfonate [extracellular space] ⇌ Ethanesulfonate [periplasm]
   Genes: WP_055730166.1

26. Ethanol transport via diffusion (extracellular to periplasm)
   Ethanol [extracellular space] ⇌ Ethanol [periplasm]
   Genes: WP_055730166.1

27. Iron (II) transport via diffusion (extracellular to periplasm)
   Fe2+ [extracellular space] ⇌ Fe2+ [periplasm]
   Genes: WP_055730166.1

28. Iron (III) transport via diffusion (extracellular to periplasm)
   Fe3+ [extracellular space] ⇌ Fe3+ [periplasm]
   Genes: WP_055730166.1

29. Formate transport via diffusion (extracellular to periplasm)
   Formate [extracellular space] ⇌ Formate [periplasm]
   Genes: WP_055730166.1

30. Fumarate transport via diffusion (extracellular to periplasm)
   Fumarate [extracellular space] ⇌ Fumarate [periplasm]

31. Glycero-3-phosphocholine transport via diffusion (extracellular to periplasm)
   Sn-Glycero-3-phosphocholine [extracellular space] ⇌ Sn-Glycero-3-phosphocholine [periplasm]

32. Glycero-3-phospho-1-inositol transport via diffusion (extracellular to periplasm)
   Sn-Glycero-3-phospho-1-inositol [extracellular space] ⇌ Sn-Glycero-3-phospho-1-inositol [periplasm]

33. Glycerophosphserine transport via diffusion (extracellular to periplasm)
   Glycerophosphoserine [extracellular space] ⇌ Glycerophosphoserine [periplasm]

34. D-galactose transport via diffusion (extracellular to periplasm)
   D-Galactose [extracellular space] ⇌ D-Galactose [periplasm]

35. D-glucuronat transport via diffusion (extracellular to periplasm)
   D-Glucuronate [extracellular space] ⇌ D-Glucuronate [periplasm]
   Genes: WP_055730166.1

36. Glycine betaine transport via diffusion (extracellular to periplasm)
   Glycine betaine [extracellular space] ⇌ Glycine betaine [periplasm]

37. Glycerol-2-phosphate transport via diffusion (extracellular to periplasm)
   Glycerol 2-phosphate [extracellular space] ⇌ Glycerol 2-phosphate [periplasm]

38. Glycerol transport via diffusion (extracellular to periplasm)
   Glycerol [extracellular space] ⇌ Glycerol [periplasm]
   Genes: WP_055730166.1

39. Glycine transport via diffusion (extracellular to periplasm)
   Glycine [extracellular space] ⇌ Glycine [periplasm]

40. Guanosine transport via diffusion (extracellular to periplasm)
   Guanosine [extracellular space] ⇌ Guanosine [periplasm]

41. H2O transport via diffusion (extracellular to periplasm)
   H2O [extracellular space] ⇌ H2O [periplasm]
   Genes: WP_055728060.1 or WP_055730158.1 or WP_055730166.1 or WP_079591868.1 (can also be spontaneous)

42. Hydrogen transport via diffusion (extracellular to periplasm)
   H2 [extracellular space] ⇌ H2 [periplasm]
   Genes: WP_055730166.1

43. Mercury (Hg+2) transport via diffusion (extracellular to periplasm)
   Hg2+ [extracellular space] ⇌ Hg2+ [periplasm]

44. Proton transport via diffusion (extracellular to periplasm)
   H+ [extracellular space] ⇌ H+ [periplasm]
   Genes: WP_055730166.1

45. Hypoxanthine transport via diffusion (extracellular to periplasm)
   Hypoxanthine [extracellular space] ⇌ Hypoxanthine [periplasm]
   Genes: WP_055730166.1

46. L-isoleucine transport via diffusion (extracellular to periplasm)
   L-Isoleucine [extracellular space] ⇌ L-Isoleucine [periplasm]
   Genes: WP_055730166.1

47. Isethionate transport via diffusion (extracellular to periplasm)
   Isethionic acid [extracellular space] ⇌ Isethionic acid [periplasm]
   Genes: WP_055730166.1

48. Potassium transport via diffusion (extracellular to periplasm)
   Potassium [extracellular space] ⇌ Potassium [periplasm]
   Genes: WP_055730166.1

49. L-leucine transport via diffusion (extracellular to periplasm)
   L-Leucine [extracellular space] ⇌ L-Leucine [periplasm]
   Genes: WP_055730166.1

50. L-lysine transport via diffusion (extracellular to periplasm)
   L-Lysine [extracellular space] ⇌ L-Lysine [periplasm]
   Genes: WP_055730166.1

51. Methanol transport via diffusion (extracellular to periplasm)
   Methanol [extracellular space] ⇌ Methanol [periplasm]
   Genes: WP_055730166.1

52. L-methionine transport via diffusion (extracellular to periplasm)
   L-Methionine [extracellular space] ⇌ L-Methionine [periplasm]

53. Magnesium (Mg+2) transport via diffusion (extracellular to periplasm)
   Magnesium [extracellular space] ⇌ Magnesium [periplasm]
   Genes: WP_055730166.1

54. Manganese (Mn+2) transport via diffusion (extracellular to periplasm)
   Mn2+ [extracellular space] ⇌ Mn2+ [periplasm]
   Genes: WP_055730166.1

55. Molybdate transport via diffusion (extracellular to periplasm)
   Molybdate [extracellular space] ⇌ Molybdate [periplasm]
   Genes: WP_055730166.1

56. Methanesulfonate transport via diffusion (extracellular to periplasm)
   Methanesulfonate [extracellular space] ⇌ Methanesulfonate [periplasm]
   Genes: WP_055730166.1

57. Sodium transport via diffusion (extracellular to periplasm)
   Sodium [extracellular space] ⇌ Sodium [periplasm]
   Genes: WP_055730166.1

58. Ammonia transport via diffusion (extracellular to periplasm)
   Ammonium [extracellular space] ⇌ Ammonium [periplasm]
   Genes: WP_055730166.1 (can also be spontaneous)

59. Nickel transport via diffusion (extracellular to periplasm)
   Nickel [extracellular space] ⇌ Nickel [periplasm]
   Genes: WP_055730166.1

60. Nitrite transport via diffusion (extracellular to periplasm)
   Nitrite [extracellular space] ⇌ Nitrite [periplasm]
   Genes: WP_055730166.1

61. Nitrate transport via diffusion (extracellular to periplasm)
   Nitrate [extracellular space] ⇌ Nitrate [periplasm]
   Genes: WP_055730166.1

62. Octanoate transport via diffusion (extracellular to periplasm)
   Octanoate (n-C8:0) [extracellular space] ⇌ Octanoate (n-C8:0) [periplasm]

63. Phosphate transport via diffusion (extracellular to periplasm)
   Phosphate [extracellular space] ⇌ Phosphate [periplasm]
   Genes: WP_055730166.1

64. Propionate transport via diffusion
   Propionate (n-C3:0) [extracellular space] ⇌ Propionate (n-C3:0) [periplasm]
   Genes: WP_055730166.1

65. 3-phenylpropionate transport via diffusion (extracellular to periplasm)
   Phenylpropanoate [extracellular space] ⇌ Phenylpropanoate [periplasm]

66. L-Prolinylglycine transport via diffusion (extracellular to periplasm)
   L-Prolinylglycine [extracellular space] ⇌ L-Prolinylglycine [periplasm]

67. Putrescine transport via diffusion (extracellular to periplasm)
   Putrescine [extracellular space] ⇌ Putrescine [periplasm]

68. Pyruvate transport via diffusion (extracellular to periplasm)
   Pyruvate [extracellular space] ⇌ Pyruvate [periplasm]
   Genes: WP_055730166.1

69. Ribose transport via diffusion (extracellular to periplasm)
   D-Ribose [extracellular space] ⇌ D-Ribose [periplasm]

70. Shikimate transport via diffusion (extracellular to periplasm)
   Shikimate [extracellular space] ⇌ Shikimate [periplasm]

71. Sulfite transport via diffusion (extracellular to periplasm)
   Sulfite [extracellular space] ⇌ Sulfite [periplasm]
   Genes: WP_055730166.1

72. Sulfate transport via diffusion (extracellular to periplasm)
   Sulfate [extracellular space] ⇌ Sulfate [periplasm]
   Genes: WP_055730166.1

73. Spermidine transport via diffusion (extracellular to periplasm)
   Spermidine [extracellular space] ⇌ Spermidine [periplasm]

74. Succinate transport via diffusion (extracellular to periplasm)
   Succinate [extracellular space] ⇌ Succinate [periplasm]

75. Sulfoaceate transport via diffusion (extracellular to periplasm)
   Sulfoacetate [extracellular space] ⇌ Sulfoacetate [periplasm]
   Genes: WP_055730166.1

76. D-tartrate transport via diffusion (extracellular to periplasm)
   D-tartrate [extracellular space] ⇌ D-tartrate [periplasm]

77. Taurine transport via diffusion (extracellular to periplasm)
   Taurine [extracellular space] ⇌ Taurine [periplasm]
   Genes: WP_055730166.1

78. L-threonine transport via diffusion (extracellular to periplasm)
   L-Threonine [extracellular space] ⇌ L-Threonine [periplasm]

79. Thiosulfate transport via diffusion (extracellular to periplasm)
   Thiosulfate [extracellular space] ⇌ Thiosulfate [periplasm]
   Genes: WP_055730166.1

80. Uracil transport via diffusion (extracellular to periplasm)
   Uracil [extracellular space] ⇌ Uracil [periplasm]

81. Urea transport via diffusion (extracellular to periplasm)
   Urea [extracellular space] ⇌ Urea [periplasm]

82. L-valine transport via diffusion (extracellular to periplasm)
   L-Valine [extracellular space] ⇌ L-Valine [periplasm]
   Genes: WP_055730166.1

83. D-xylose transport via diffusion (extracellular to periplasm)
   D-Xylose [extracellular space] ⇌ D-Xylose [periplasm]

84. Zinc (Zn+2) transport via diffusion (extracellular to periplasm)
   Zinc [extracellular space] ⇌ Zinc [periplasm]
   Genes: WP_055730166.1